A KEGG organism pathway
Organism: Desulfotalea psychrophila (Prokaryotes > Bacteria > Thermodesulfobacteriota > Desulfotalea)
Derived from the reference map by orthology, which does not show that the pathway is active here.

Reactions:
- Nitrite => Ammonia. Ammonia + 2 H2O + 6 Ferricytochrome c <=> Nitrite + 6 Ferrocytochrome c + 6 H+ (R05712, EC 1.7.2.2). Catalysed by nitrite reductase (cytochrome c-552): DP0344; cytochrome c nitrite reductase small subunit: DP0343.

The pathway described above: Nitrogen cycle - Desulfotalea psychrophila
KEGG pathway dps01310
Class: Pathway map
